Pathway: RNA degradation - Streptococcus ilei I-G2
KEGG pathway sig03018
Organism: Streptococcus ilei I-G2 (Prokaryotes > Bacteria > Bacilli > Streptococcus)
Projected from a reference pathway through KEGG orthologs, so not all of it need apply to this organism.
Class: Genetic Information Processing > Folding, sorting and degradation

[Genes]
N596_04165: enolase [K01689; EC 4.2.1.11]
N596_05925: polynucleotide phosphorylase [K00962; EC 2.7.7.8]
N596_04565: ribonuclease R [K12573; EC 3.1.13.1]
N596_00785: RNA helicase [K05592; EC 5.6.2.7]
N596_09635: ribonuclease [K18682; EC 3.1.-.-]
N596_06405: ribonuclease J [K12574; EC 3.1.-.-]
N596_06190: ribonuclease J [K12574; EC 3.1.-.-]
N596_01310: 6-phosphofructokinase [K00850; EC 2.7.1.11]
dnaK (N596_05730): molecular chaperone DnaK [K04043]
groEL (N596_08485): molecular chaperone GroEL [K04077; EC 5.6.1.7]
